Organism: Bos taurus
Category: Metabolic
Propagated by homology from PW038539

## Description
A triglyceride (TG, triacylglycerol, TAG, or triacylglyceride) is an ester derived from glycerol and three fatty acids. Triglycerides are the main constituents of body fat in humans and other animals, as well as vegetable fat. They are also present in the blood to enable the bidirectional transference of adipose fat and blood glucose from the liver, and are a major component of human skin oils. (Wikipedia) De novo biosynthesis of triglycerides is also known as the phosphatidic acid pathway, and it is mainly associated with the liver and adipose tissue. All membrane-localized enzymes are coloured dark green in the image. First, dihydroxyacetone phosphate (or glycerone phosphate) from glycolysis is used by the cytosolic enzyme glycerol-3-phosphate dehydrogenase [NAD(+)] to synthesize sn-glycerol 3-phosphate. Second, the mitochondrial outer membrane enzyme glycerol-3-phosphate acyltransferase esterifies an acyl-group to the sn-1 position of sn-glycerol 3-phosphate to form 1-acyl-sn-glycerol 3-phosphate (lysophosphatidic acid or LPA). The next three steps are localized to the endoplasmic reticulum membrane. The enzyme 1-acyl-sn-glycerol-3-phosphate acyltransferase converts LPA into phosphatidic acid (1,2-diacyl-sn-glycerol 3-phosphate) by esterifying an acyl-group to the sn-2 position of the glycerol backbone. Next, magnesium-dependent phosphatidate phosphatase catalyzes the conversion of phosphatidic acid into diacylglycerol. Last, the enzyme diacylglycerol O-acyltransferase synthesizes triacylglycerol from diacylglycerol and a fatty acyl-CoA.

## Reactions among these elements
1. Dihydroxyacetone phosphate + NADH => Glycerol 3-phosphate + NAD; enzyme: Glycerol-3-phosphate dehydrogenase [NAD(+)], cytoplasmic (GPD1)
2. Octanoyl-CoA + Glycerol 3-phosphate => Coenzyme A + LysoPA(8:0/0:0); enzyme: Glycerol-3-phosphate acyltransferase (GNPAT)
3. LysoPA(8:0/0:0) + Isohexadecanoyl-CoA => Coenzyme A + PA(8:0/i-16:0); enzyme: 1-Acyl-sn-glycerol-3-phosphate acyltransferase (AGPAT1)
4. PA(8:0/i-16:0) + Water => DG(8:0/i-16:0/0:0) + Phosphate; enzyme: Phosphatidate phosphatase
5. DG(8:0/i-16:0/0:0) + Tetradecanoyl-CoA  => TG(8:0/i-16:0/14:0) + Coenzyme A; enzyme: Diacylglycerol O-acyltransferase

## Proteins
Glycerol-3-phosphate dehydrogenase [NAD(+)], cytoplasmic (GPD1, Q5EA88)

## Metabolites
Coenzyme A; DG(8:0/i-16:0/0:0); Dihydroxyacetone phosphate; Glycerol 3-phosphate; Hydrogen Ion; Isohexadecanoyl-CoA; LysoPA(8:0/0:0); NAD; NADH; Octanoyl-CoA; PA(8:0/i-16:0); Phosphate; Tetradecanoyl-CoA ; TG(8:0/i-16:0/14:0); Water

Pathway: De Novo Triacylglycerol Biosynthesis TG(8:0/i-16:0/14:0) (PW163922)